# Phosphatidylethanolamine Biosynthesis PE(14:1(9Z)/20:2(11Z,14Z)) (SMP0015099, PW015971)

Organism: Homo sapiens
Category: Metabolite Pathway / Metabolic

## Summary
Phosphatidylethanolamines (PE) are a class of phospholipids that incorporate a phosphoric acid headgroup into a diacylglycerol backbone. They are the second most abundant phospholipid in eukaryotic cell membranes, and contrary to phosphatidylcholine, it is concentrated with phosphatidylserine in the cell membrane's inner leaflet. In Homo sapiens, there exist two phosphatidylethanolamine biosynthesis pathways. In the visualization, all enzymes that are dark green in colour are membrane-localized. The first pathway synthesizes phosphatidylethanolamine from ethanolamine via the Kennedy pathway. First, the cytosol-localized enzyme choline/ethanolamine kinase catalyzes the conversion of choline into phosphocholine. Second, choline-phosphate cytidylyltransferase, localized to the endoplasmic reticulum membrane, catalyzes the conversion of phosphocholine to CDP-choline. Last, choline/ethanolaminephosphotransferase catalyzes phosphatidylcholine biosynthesis from CDP-choline. It requires either magnesium or manganese ions as cofactors. Phosphatidylethanolamine is also synthesized from phosphatidylserine at the mitochondrial inner membrane by phosphatidylserine decarboxylase. Phosphatidylserine, itself, is synthesized using a base-exchange reaction with phosphatidylcholine. This reaction is catalyzed by phosphatidylserine synthase which is located in the endoplasmic reticulum membrane.

## Reactions and transport
1. Ethanolamine + Adenosine triphosphate => Adenosine diphosphate + Hydrogen Ion + O-Phosphoethanolamine; enzyme: Choline kinase alpha (CHKA); EC 2.7.1.82
2. Cytidine triphosphate + O-Phosphoethanolamine => CDP-Ethanolamine + Pyrophosphate; enzyme: Ethanolamine-phosphate cytidylyltransferase (PCYT2); EC 2.7.7.14
3. DG(14:1(9Z)/20:2(11Z,14Z)/0:0) + CDP-Ethanolamine => Cytidine monophosphate + PE(14:1(9Z)/20:2(11Z,14Z)); enzyme: Choline/ethanolaminephosphotransferase 1 (CEPT1)
4. L-Serine + PC(14:1(9Z)/20:2(11Z,14Z)) => PS(14:1(9Z)/20:2(11Z,14Z)) + Choline; enzyme: Phosphatidylserine synthase 1 (PTDSS1); EC 2.7.8.-
5. PS(14:1(9Z)/20:2(11Z,14Z)) => Carbon dioxide + PE(14:1(9Z)/20:2(11Z,14Z)); enzyme: Phosphatidylserine decarboxylase proenzyme (PISD)

## Linked pathways
Phosphatidylcholine Biosynthesis via PC(14:1(9Z)/20:2(11Z,14Z))

## Proteins
Phosphatidylserine synthase 1 (PTDSS1, P48651); Phosphatidylserine decarboxylase proenzyme (PISD, Q9UG56); Ethanolamine-phosphate cytidylyltransferase (PCYT2, Q99447); Choline/ethanolaminephosphotransferase 1 (CEPT1, Q9Y6K0); Choline kinase alpha (CHKA, P35790)

## Metabolites
Adenosine diphosphate; Adenosine triphosphate; CDP-Ethanolamine; Carbon dioxide; Choline; Cytidine monophosphate; Cytidine triphosphate; DG(14:1(9Z)/20:2(11Z,14Z)/0:0); Ethanolamine; Hydrogen Ion; L-Serine; O-Phosphoethanolamine; PC(14:1(9Z)/20:2(11Z,14Z)); PE(14:1(9Z)/20:2(11Z,14Z)); PS(14:1(9Z)/20:2(11Z,14Z)); Pyrophosphate

## References
PMID 22791820, PMID 10893425, PMID 19915674, PMID 1618328, PMID 16554811, PMID 15489334, PMID 9083101, PMID 14702039